Pathway: Biosynthesis of secondary metabolites - Thioclava electrotropha (part 3 of 3)
KEGG pathway tec01110
Organism: Thioclava electrotropha (Prokaryotes > Bacteria > Alphaproteobacteria > Thioclava)
Derived from the reference map by orthology, which does not show that the pathway is active here.

## Further reactions
- N-Acetyl-L-glutamate 5-semialdehyde <=> N-Acetyl-L-glutamate 5-phosphate. N-Acetyl-L-glutamate 5-semialdehyde + Orthophosphate + NADP+ <=> N-Acetyl-L-glutamate 5-phosphate + NADPH + H+ (R03443, EC 1.2.1.38). Catalysed by N-acetyl-gamma-glutamyl-phosphate reductase: AKL02_001950.
- L-Ornithine <=> L-Proline. L-Ornithine <=> L-Proline + Ammonia (R00671, EC 4.3.1.12). Catalysed by ornithine cyclodeaminase: AKL02_013750.
- sn-Glycerol 3-phosphate <=> Glycerone phosphate. sn-Glycerol 3-phosphate + NAD+ <=> Glycerone phosphate + NADH + H+ (R00842, EC 1.1.1.94). Catalysed by glycerol-3-phosphate dehydrogenase (NAD(P)+): AKL02_020150.
- sn-Glycerol 3-phosphate <=> Glycerone phosphate. sn-Glycerol 3-phosphate + NADP+ <=> Glycerone phosphate + NADPH + H+ (R00844, EC 1.1.1.94). Catalysed by glycerol-3-phosphate dehydrogenase (NAD(P)+): AKL02_020150.
- sn-Glycerol 3-phosphate <=> Glycerone phosphate. sn-Glycerol 3-phosphate + FAD <=> Glycerone phosphate + FADH2 (R00848, EC 1.1.5.3). Catalysed by glycerol-3-phosphate dehydrogenase: glpD (AKL02_001675), glpD (AKL02_015040).
- sn-Glycerol 3-phosphate <=> 1-Acyl-sn-glycerol 3-phosphate. Acyl phosphate + sn-Glycerol 3-phosphate <=> 1-Acyl-sn-glycerol 3-phosphate + Orthophosphate (R12241, EC 2.3.1.275). Catalysed by acyl phosphate:glycerol-3-phosphate acyltransferase: plsY (AKL02_002870).
- D-Ribulose 5-phosphate <=> D-Xylulose 5-phosphate (R01529, EC 5.1.3.1). Catalysed by ribulose-phosphate 3-epimerase: AKL02_010395.
- 2-Polyprenyl-6-methoxyphenol <=> 2-Polyprenyl-6-methoxy-1,4-benzoquinone. 2-Polyprenyl-6-methoxyphenol + Oxygen <=> 2-Polyprenyl-6-methoxy-1,4-benzoquinone + H2O (R08773, EC 1.14.13.-). Catalysed by 2-octaprenyl-6-methoxyphenol hydroxylase: AKL02_005160, AKL02_018915.
- 2-Polyprenyl-6-methoxy-1,4-benzoquinone <=> 2-Polyprenyl-3-methyl-6-methoxy-1,4-benzoquinone. 2-Polyprenyl-6-methoxy-1,4-benzoquinone + S-Adenosyl-L-methionine <=> 2-Polyprenyl-3-methyl-6-methoxy-1,4-benzoquinone + S-Adenosyl-L-homocysteine (R08774). Catalysed by demethylmenaquinone methyltransferase / 2-methoxy-6-polyprenyl-1,4-benzoquinol methylase: ubiE.
- D-Fructose 6-phosphate <=> D-Fructose 1,6-bisphosphate. ATP + D-Fructose 6-phosphate <=> ADP + D-Fructose 1,6-bisphosphate (R00756, EC 2.7.1.11). Catalysed by 6-phosphofructokinase 2: AKL02_005800.
- D-Fructose 1,6-bisphosphate <=> Glycerone phosphate + D-Glyceraldehyde 3-phosphate (R01068, EC 4.1.2.13). Catalysed by fructose-bisphosphate aldolase, class I: AKL02_011545; fructose-bisphosphate aldolase, class II: AKL02_010370, AKL02_018090.
- D-Glyceraldehyde 3-phosphate <=> Glycerone phosphate (R01015, EC 5.3.1.1). Catalysed by triosephosphate isomerase (TIM): AKL02_007685.
- D-Glyceraldehyde 3-phosphate <=> 3-Phospho-D-glyceroyl phosphate. D-Glyceraldehyde 3-phosphate + Orthophosphate + NAD+ <=> 3-Phospho-D-glyceroyl phosphate + NADH + H+ (R01061, EC 1.2.1.12). Catalysed by glyceraldehyde 3-phosphate dehydrogenase (phosphorylating): gap (AKL02_007415), gap (AKL02_007425), gap (AKL02_010365), AKL02_014700.
- D-Glyceraldehyde 3-phosphate + D-Fructose 6-phosphate <=> D-Erythrose 4-phosphate + D-Xylulose 5-phosphate. D-Fructose 6-phosphate + D-Glyceraldehyde 3-phosphate <=> D-Erythrose 4-phosphate + D-Xylulose 5-phosphate (R01067, EC 2.2.1.1). Catalysed by transketolase: tkt (AKL02_006165), tkt (AKL02_010360), AKL02_018010, AKL02_018015, tkt (AKL02_018110).
- D-Glyceraldehyde 3-phosphate + Sedoheptulose 7-phosphate <=> D-Xylulose 5-phosphate + D-Ribose 5-phosphate. Sedoheptulose 7-phosphate + D-Glyceraldehyde 3-phosphate <=> D-Ribose 5-phosphate + D-Xylulose 5-phosphate (R01641, EC 2.2.1.1). Catalysed by transketolase: tkt, AKL02_018010, AKL02_018015.
- D-Ribose 5-phosphate <=> 5-Phospho-alpha-D-ribose 1-diphosphate. ATP + D-Ribose 5-phosphate <=> AMP + 5-Phospho-alpha-D-ribose 1-diphosphate (R01049, EC 2.7.6.1). Catalysed by ribose-phosphate pyrophosphokinase: AKL02_006210.
- D-Ribose 5-phosphate <=> D-Ribulose 5-phosphate (R01056, EC 5.3.1.6). Catalysed by ribose 5-phosphate isomerase A: rpiA (AKL02_006045).
- D-Glyceraldehyde 3-phosphate + Sedoheptulose 7-phosphate <=> D-Erythrose 4-phosphate + D-Fructose 6-phosphate. Sedoheptulose 7-phosphate + D-Glyceraldehyde 3-phosphate <=> D-Erythrose 4-phosphate + D-Fructose 6-phosphate (R08575, EC 2.2.1.2). Catalysed by transaldolase: fsa (AKL02_018510).
- D-Fructose 6-phosphate <=> D-Fructose 1,6-bisphosphate. D-Fructose 1,6-bisphosphate + H2O <=> D-Fructose 6-phosphate + Orthophosphate (R00762, EC 3.1.3.11). Catalysed by fructose-1,6-bisphosphatase I: AKL02_010350, AKL02_018095; fructose-1,6-bisphosphatase II / sedoheptulose-1,7-bisphosphatase: glpX (AKL02_005845).
- 2-Oxoadipate <=> Glutaryl-CoA. 2-Oxoadipate + CoA + NAD+ <=> Glutaryl-CoA + CO2 + NADH + H+ (R01933, EC 1.2.1.-). Catalysed by dihydrolipoyl dehydrogenase: lpdA, AKL02_006470; 2-oxoglutarate dehydrogenase E2 component (dihydrolipoamide succinyltransferase): odhB.
- Glutaryl-CoA <=> Crotonoyl-CoA. Glutaryl-CoA + Electron-transferring flavoprotein <=> Crotonoyl-CoA + Reduced electron-transferring flavoprotein + CO2 (R02488, EC 1.3.8.6). Catalysed by glutaryl-CoA dehydrogenase: AKL02_001715.
- Indole <=> L-Tryptophan. L-Serine + Indole <=> L-Tryptophan + H2O (R00674, EC 4.2.1.20). Catalysed by tryptophan synthase alpha chain: AKL02_016655; tryptophan synthase beta chain: trpB.
- L-Arginine <=> Urea + L-Ornithine. L-Arginine + H2O <=> L-Ornithine + Urea (R00551, EC 3.5.3.1). Catalysed by arginase: rocF (AKL02_013745).
- L-Arginine <=> Agmatine. L-Arginine <=> Agmatine + CO2 (R00566, EC 4.1.1.19). Catalysed by arginine decarboxylase: AKL02_014230.
- Agmatine <=> Putrescine. Agmatine + H2O <=> Putrescine + Urea (R01157, EC 3.5.3.11). Catalysed by agmatinase: speB (AKL02_009635), speB (AKL02_011925), AKL02_019725.
- Propanoyl-CoA <=> (S)-Methylmalonyl-CoA. ATP + Propanoyl-CoA + HCO3- <=> ADP + Orthophosphate + (S)-Methylmalonyl-CoA (R01859, EC 6.4.1.3). Catalysed by propionyl-CoA carboxylase alpha subunit: AKL02_012760; propionyl-CoA carboxylase beta subunit: AKL02_012785.
- Prephenate <=> 3-(4-Hydroxyphenyl)pyruvate. Prephenate + NAD+ <=> 3-(4-Hydroxyphenyl)pyruvate + CO2 + NADH + H+ (R01728, EC 1.3.1.12). Catalysed by cyclohexadieny/prephenate dehydrogenase: AKL02_012100.
- Isocitrate <=> Oxalosuccinate. Isocitrate + NADP+ <=> Oxalosuccinate + NADPH + H+ (R01899, EC 1.1.1.42). Catalysed by isocitrate dehydrogenase: AKL02_010620, AKL02_010625.
- Oxalosuccinate <=> 2-Oxoglutarate. Oxalosuccinate <=> 2-Oxoglutarate + CO2 (R00268, EC 1.1.1.42). Catalysed by isocitrate dehydrogenase: AKL02_010620, AKL02_010625.
- (S)-Malate <=> Fumarate. (S)-Malate <=> Fumarate + H2O (R01082, EC 4.2.1.2). Catalysed by fumarate hydratase, class II: fumC (AKL02_009675).
- D-Glucose 1-phosphate <=> alpha-D-Glucose 6-phosphate (R00959, EC 5.4.2.2). Catalysed by phosphoglucomutase: AKL02_010335.
- alpha-D-Glucose 6-phosphate <=> beta-D-Glucose 6-phosphate (R02739, EC 5.3.1.9). Catalysed by glucose-6-phosphate isomerase: pgi (AKL02_013430).
- beta-D-Glucose 6-phosphate <=> D-Glucono-1,5-lactone 6-phosphate. beta-D-Glucose 6-phosphate + NADP+ <=> D-Glucono-1,5-lactone 6-phosphate + NADPH + H+ (R02736, EC 1.1.1.363, 1.1.1.49). Catalysed by glucose-6-phosphate 1-dehydrogenase: zwf (AKL02_013440).
- D-Glucono-1,5-lactone 6-phosphate <=> 6-Phospho-D-gluconate. D-Glucono-1,5-lactone 6-phosphate + H2O <=> 6-Phospho-D-gluconate (R02035, EC 3.1.1.31). Catalysed by 6-phosphogluconolactonase: pgl (AKL02_013435).
- 6-Phospho-D-gluconate <=> D-Ribulose 5-phosphate. 6-Phospho-D-gluconate + NADP+ <=> D-Ribulose 5-phosphate + CO2 + NADPH + H+ (R01528, EC 1.1.1.44). Catalysed by 6-phosphogluconate dehydrogenase: gndA (AKL02_004735).
- 6-Phospho-D-gluconate <=> D-Ribulose 5-phosphate. 6-Phospho-D-gluconate + NAD+ <=> D-Ribulose 5-phosphate + CO2 + NADH + H+ (R10221, EC 1.1.1.343). Catalysed by 6-phosphogluconate dehydrogenase: gndA.
- beta-D-Glucose 6-phosphate <=> D-Glucono-1,5-lactone 6-phosphate. beta-D-Glucose 6-phosphate + NAD+ <=> D-Glucono-1,5-lactone 6-phosphate + NADH + H+ (R10907, EC 1.1.1.363). Catalysed by glucose-6-phosphate 1-dehydrogenase: zwf.
- alpha-D-Glucose 6-phosphate <=> beta-D-Fructose 6-phosphate (R02740, EC 5.3.1.9). Catalysed by glucose-6-phosphate isomerase: pgi.
- alpha-D-Glucose 6-phosphate <=> D-Fructose 6-phosphate (R13199, EC 5.3.1.9). Catalysed by glucose-6-phosphate isomerase: pgi.
- D-Glucose 1-phosphate <=> D-Glucose 6-phosphate (R08639, EC 5.4.2.2). Catalysed by phosphoglucomutase: AKL02_010335.
- D-Glucose 6-phosphate <=> D-Glucose. ATP + D-Glucose <=> ADP + D-Glucose 6-phosphate (R00299, EC 2.7.1.2). Catalysed by glucokinase: AKL02_009900.
- D-Glucose <=> D-Glucono-1,5-lactone. D-Glucose + Quinone <=> D-Glucono-1,5-lactone + Hydroquinone (R00305, EC 1.1.5.9). Catalysed by glucose dehydrogenase: AKL02_004830.
- D-Gluconic acid <=> 6-Phospho-D-gluconate. ATP + D-Gluconic acid <=> ADP + 6-Phospho-D-gluconate (R01737, EC 2.7.1.12). Catalysed by gluconokinase: AKL02_004880.
- D-Glucose <=> D-Glucono-1,5-lactone. D-Glucose + Ubiquinone <=> D-Glucono-1,5-lactone + Ubiquinol (R06620, EC 1.1.5.2). Catalysed by quinoprotein glucose dehydrogenase: AKL02_005000.
- D-Glucose 6-phosphate <=> D-Fructose 6-phosphate (R00771, EC 5.3.1.9). Catalysed by glucose-6-phosphate isomerase: pgi.
- 1D-myo-Inositol 3-phosphate <=> myo-Inositol. 1D-myo-Inositol 3-phosphate + H2O <=> myo-Inositol + Orthophosphate (R01187, EC 3.1.3.25). Catalysed by myo-inositol-1(or 4)-monophosphatase: AKL02_017465, AKL02_020035.
- myo-Inositol <=> 2,4,6/3,5-Pentahydroxycyclohexanone. myo-Inositol + NAD+ <=> 2,4,6/3,5-Pentahydroxycyclohexanone + NADH + H+ (R01183, EC 1.1.1.18). Catalysed by myo-inositol 2-dehydrogenase / D-chiro-inositol 1-dehydrogenase: AKL02_003925, iolG (AKL02_019540).
- Starch <=> D-Glucose 1-phosphate. Starch + Orthophosphate <=> Amylose + D-Glucose 1-phosphate (R02111, EC 2.4.1.1). Catalysed by glycogen phosphorylase: AKL02_010310.
- L-Homoserine <=> O-Succinyl-L-homoserine. Succinyl-CoA + L-Homoserine <=> CoA + O-Succinyl-L-homoserine (R01777, EC 2.3.1.46). Catalysed by homoserine O-acetyltransferase/O-succinyltransferase: AKL02_001595; homoserine O-succinyltransferase/O-acetyltransferase: AKL02_009610.
- Succinate <=> Succinyl-CoA. ATP + Succinate + CoA <=> ADP + Orthophosphate + Succinyl-CoA (R00405, EC 6.2.1.5). Catalysed by succinyl-CoA synthetase alpha subunit: sucD (AKL02_005490); succinyl-CoA synthetase beta subunit: sucC (AKL02_005495).
- Succinate <=> Fumarate. Quinone + Succinate <=> Hydroquinone + Fumarate (R02164, EC 1.3.5.1). Catalysed by succinate dehydrogenase flavoprotein subunit: AKL02_005555; succinate dehydrogenase iron-sulfur subunit: AKL02_005565; succinate dehydrogenase cytochrome b subunit: sdhC (AKL02_005545); succinate dehydrogenase membrane anchor subunit: AKL02_005550.
- Succinate <=> Succinyl-CoA. Succinyl-CoA + Acetate <=> Acetyl-CoA + Succinate (R10343, EC 2.8.3.18). Catalysed by succinyl-CoA:acetate CoA-transferase: AKL02_008010.
- L-Threonine <=> Glycine. L-Threonine <=> Glycine + Acetaldehyde (R00751, EC 4.1.2.48). Catalysed by threonine aldolase: AKL02_007525.
- L-Threonine <=> 2-Oxobutanoate. L-Threonine <=> 2-Oxobutanoate + Ammonia (R00996, EC 4.3.1.19). Catalysed by threonine dehydratase: ilvA.
- Penicillin <=> 6-Aminopenicillanate. Penicillin + H2O <=> Carboxylate + 6-Aminopenicillanate (R02170, EC 3.5.1.11). Catalysed by penicillin G amidase: AKL02_010280.
- Fe-coproporphyrin III <=> Coproporphyrin III. Fe-coproporphyrin III + 2 H+ <=> Coproporphyrin III + Fe2+ (R11329, EC 4.99.1.9). Catalysed by protoporphyrin/coproporphyrin ferrochelatase: AKL02_000415.
- Aminofructose 6-phosphate <=> Iminoerythrose 4-phosphate. Aminofructose 6-phosphate + D-Ribose 5-phosphate <=> Iminoerythrose 4-phosphate + Sedoheptulose 7-phosphate (R06590, EC 2.2.1.1). Catalysed by transketolase: tkt, AKL02_018010, AKL02_018015.
- AMP <=> ADP. ATP + AMP <=> 2 ADP (R00127, EC 2.7.4.3). Catalysed by adenylate kinase: AKL02_002765, AKL02_016505.
- IMP <=> 1-(5'-Phosphoribosyl)-5-formamido-4-imidazolecarboxamide. IMP + H2O <=> 1-(5'-Phosphoribosyl)-5-formamido-4-imidazolecarboxamide (R01127, EC 3.5.4.10). Catalysed by phosphoribosylaminoimidazolecarboxamide formyltransferase / IMP cyclohydrolase: purH (AKL02_019015).
- IMP <=> Xanthosine 5'-phosphate. IMP + NAD+ + H2O <=> Xanthosine 5'-phosphate + NADH + H+ (R01130, EC 1.1.1.205). Catalysed by IMP dehydrogenase: guaB (AKL02_009645).
- Xanthosine 5'-phosphate <=> Xanthine. Xanthosine 5'-phosphate + Diphosphate <=> Xanthine + 5-Phospho-alpha-D-ribose 1-diphosphate (R02142, EC 2.4.2.22, 2.4.2.8). Catalysed by hypoxanthine phosphoribosyltransferase: hpt (AKL02_011020); xanthine phosphoribosyltransferase: gpt (AKL02_013640).
- Xanthosine 5'-phosphate <=> Xanthosine. Xanthosine 5'-phosphate + H2O <=> Xanthosine + Orthophosphate (R02719, EC 3.1.3.5). Catalysed by 5'/3'-nucleotidase: surE (AKL02_013725); 5'-nucleotidase / UDP-sugar diphosphatase: AKL02_011425.
- Xanthosine <=> Xanthine. Xanthosine + Orthophosphate <=> Xanthine + alpha-D-Ribose 1-phosphate (R02297, EC 2.4.2.1). Catalysed by purine-nucleoside phosphorylase: AKL02_018605.
- L-Asparagine <=> L-Aspartate. L-Asparagine + H2O <=> L-Aspartate + Ammonia (R00485, EC 3.5.1.1). Catalysed by L-asparaginase: AKL02_018160.
- Sulfate <=> Adenylyl sulfate. ATP + Sulfate <=> Diphosphate + Adenylyl sulfate (R00529, EC 2.7.7.4). Catalysed by bifunctional enzyme CysN/CysC: cysN (AKL02_015685); sulfate adenylyltransferase subunit 2: cysD (AKL02_015680).
- L-Asparagine <=> L-Aspartate. ATP + L-Aspartate + L-Glutamine + H2O <=> AMP + Diphosphate + L-Asparagine + L-Glutamate (R00578, EC 6.3.5.4). Catalysed by asparagine synthase (glutamine-hydrolysing): AKL02_015910.
- N-Acetylornithine <=> L-Ornithine. N-Acetylornithine + H2O <=> Acetate + L-Ornithine (R00669, EC 3.5.1.16). Catalysed by acetylornithine deacetylase: argE (AKL02_015695), AKL02_016745.
- Ethanol <=> Acetaldehyde. Ethanol + NADP+ <=> Acetaldehyde + NADPH + H+ (R00746, EC 1.1.1.2). Catalysed by alcohol dehydrogenase (NADP+): AKL02_013260.
- Ethanol <=> Acetaldehyde. Ethanol + NAD+ <=> Acetaldehyde + NADH + H+ (R00754, EC 1.1.1.1). Catalysed by S-(hydroxymethyl)glutathione dehydrogenase / alcohol dehydrogenase: AKL02_013980.
- 5-Phosphoribosylamine <=> 5-Phospho-alpha-D-ribose 1-diphosphate. 5-Phosphoribosylamine + Diphosphate + L-Glutamate <=> L-Glutamine + 5-Phospho-alpha-D-ribose 1-diphosphate + H2O (R01072, EC 2.4.2.14). Catalysed by amidophosphoribosyltransferase: AKL02_006185.
- L-Leucine <=> 4-Methyl-2-oxopentanoate. L-Leucine + 2-Oxoglutarate <=> 4-Methyl-2-oxopentanoate + L-Glutamate (R01090, EC 2.6.1.42). Catalysed by branched-chain amino acid aminotransferase: AKL02_013915, AKL02_018555, AKL02_020940.
- alpha-D-Glucose <=> beta-D-Glucose (R01602, EC 5.1.3.3). Catalysed by aldose 1-epimerase: AKL02_001670.
- beta-D-Glucose <=> beta-D-Glucose 6-phosphate. ATP + beta-D-Glucose <=> ADP + beta-D-Glucose 6-phosphate (R01600, EC 2.7.1.2). Catalysed by glucokinase: AKL02_009900.
- Apo-[acyl-carrier protein] <=> Acyl-carrier protein. CoA + Apo-[acyl-carrier protein] <=> Adenosine 3',5'-bisphosphate + Acyl-carrier protein (R01625, EC 2.7.8.7). Catalysed by holo-[acyl-carrier protein] synthase: AKL02_018845.
- alpha-D-Glucose <=> alpha-D-Glucose 6-phosphate. ATP + alpha-D-Glucose <=> ADP + alpha-D-Glucose 6-phosphate (R01786, EC 2.7.1.2). Catalysed by glucokinase: AKL02_009900.
- (S)-3-Hydroxybutanoyl-CoA <=> Acetoacetyl-CoA. (S)-3-Hydroxybutanoyl-CoA + NAD+ <=> Acetoacetyl-CoA + NADH + H+ (R01975, EC 1.1.1.35). Catalysed by 3-hydroxyacyl-CoA dehydrogenase / enoyl-CoA hydratase / 3-hydroxybutyryl-CoA epimerase: AKL02_001010.
- N-Acetylornithine <=> N-Acetyl-L-glutamate 5-semialdehyde. N-Acetylornithine + 2-Oxoglutarate <=> N-Acetyl-L-glutamate 5-semialdehyde + L-Glutamate (R02283, EC 2.6.1.11). Catalysed by acetylornithine/N-succinyldiaminopimelate aminotransferase: AKL02_005330.
- Prunasin <=> Mandelonitrile. Prunasin + H2O <=> Mandelonitrile + D-Glucose (R02558, EC 3.2.1.21). Catalysed by beta-glucosidase: AKL02_009905.
- (R,R)-Butane-2,3-diol <=> (R)-Acetoin. (R,R)-Butane-2,3-diol + NAD+ <=> (R)-Acetoin + NADH + H+ (R02946, EC 1.1.1.4). Catalysed by (R,R)-butanediol dehydrogenase / meso-butanediol dehydrogenase / diacetyl reductase: AKL02_004020, AKL02_013005; meso-butanediol dehydrogenase / (S,S)-butanediol dehydrogenase / diacetyl reductase: AKL02_009065, AKL02_012955.
- Prunasin <=> Amygdalin. Prunasin + D-Glucose <=> Amygdalin + H2O (R02985, EC 3.2.1.21). Catalysed by beta-glucosidase: AKL02_009905.
- (S)-3-Hydroxybutanoyl-CoA <=> Crotonoyl-CoA. (S)-3-Hydroxybutanoyl-CoA <=> Crotonoyl-CoA + H2O (R03026, EC 4.2.1.150, 4.2.1.17). Catalysed by short-chain-enoyl-CoA hydratase: AKL02_000110, AKL02_019265; 3-hydroxyacyl-CoA dehydrogenase / enoyl-CoA hydratase / 3-hydroxybutyryl-CoA epimerase: AKL02_001010.
- (S,S)-Butane-2,3-diol <=> (S)-Acetoin. (S,S)-Butane-2,3-diol + NAD+ <=> (S)-Acetoin + NADH + H+ (R03707, EC 1.1.1.76). Catalysed by meso-butanediol dehydrogenase / (S,S)-butanediol dehydrogenase / diacetyl reductase: AKL02_009065, AKL02_012955.
- 5-Phosphoribosylamine <=> 5'-Phosphoribosylglycinamide. ATP + 5-Phosphoribosylamine + Glycine <=> ADP + Orthophosphate + 5'-Phosphoribosylglycinamide (R04144, EC 6.3.4.13). Catalysed by phosphoribosylamine---glycine ligase: purD (AKL02_005910).
- 5'-Phosphoribosylglycinamide <=> 5'-Phosphoribosyl-N-formylglycinamide. 10-Formyltetrahydrofolate + 5'-Phosphoribosylglycinamide <=> Tetrahydrofolate + 5'-Phosphoribosyl-N-formylglycinamide (R04325, EC 2.1.2.2). Catalysed by phosphoribosylglycinamide formyltransferase 1: AKL02_006790.
- 5'-Phosphoribosyl-N-formylglycinamide <=> 2-(Formamido)-N1-(5'-phosphoribosyl)acetamidine. ATP + 5'-Phosphoribosyl-N-formylglycinamide + L-Glutamine + H2O <=> ADP + Orthophosphate + 2-(Formamido)-N1-(5'-phosphoribosyl)acetamidine + L-Glutamate (R04463, EC 6.3.5.3). Catalysed by phosphoribosylformylglycinamidine synthase subunit PurS: purS (AKL02_007610); phosphoribosylformylglycinamidine synthase subunit PurQ / glutaminase: purQ; phosphoribosylformylglycinamidine synthase subunit PurL: purL (AKL02_001915).
- 2-(Formamido)-N1-(5'-phosphoribosyl)acetamidine <=> Aminoimidazole ribotide. ATP + 2-(Formamido)-N1-(5'-phosphoribosyl)acetamidine <=> ADP + Orthophosphate + Aminoimidazole ribotide (R04208, EC 6.3.3.1). Catalysed by phosphoribosylformylglycinamidine cyclo-ligase: AKL02_006795.
- Aminoimidazole ribotide <=> 5-Carboxyamino-1-(5-phospho-D-ribosyl)imidazole. ATP + Aminoimidazole ribotide + HCO3- <=> ADP + Orthophosphate + 5-Carboxyamino-1-(5-phospho-D-ribosyl)imidazole (R07404, EC 6.3.4.18). Catalysed by 5-(carboxyamino)imidazole ribonucleotide synthase: AKL02_011185.
- 5-Carboxyamino-1-(5-phospho-D-ribosyl)imidazole <=> 1-(5-Phospho-D-ribosyl)-5-amino-4-imidazolecarboxylate (R07405, EC 5.4.99.18). Catalysed by 5-(carboxyamino)imidazole ribonucleotide mutase: purE (AKL02_011180).
- 1-(5-Phospho-D-ribosyl)-5-amino-4-imidazolecarboxylate <=> 1-(5'-Phosphoribosyl)-5-amino-4-(N-succinocarboxamide)-imidazole. ATP + 1-(5-Phospho-D-ribosyl)-5-amino-4-imidazolecarboxylate + L-Aspartate <=> ADP + Orthophosphate + 1-(5'-Phosphoribosyl)-5-amino-4-(N-succinocarboxamide)-imidazole (R04591, EC 6.3.2.6). Catalysed by phosphoribosylaminoimidazole-succinocarboxamide synthase: AKL02_007605.
- 1-(5'-Phosphoribosyl)-5-amino-4-(N-succinocarboxamide)-imidazole <=> 1-(5'-Phosphoribosyl)-5-amino-4-imidazolecarboxamide. 1-(5'-Phosphoribosyl)-5-amino-4-(N-succinocarboxamide)-imidazole <=> Fumarate + 1-(5'-Phosphoribosyl)-5-amino-4-imidazolecarboxamide (R04559, EC 4.3.2.2). Catalysed by adenylosuccinate lyase: AKL02_007440.
- 1-(5'-Phosphoribosyl)-5-amino-4-imidazolecarboxamide <=> 1-(5'-Phosphoribosyl)-5-formamido-4-imidazolecarboxamide. 10-Formyltetrahydrofolate + 1-(5'-Phosphoribosyl)-5-amino-4-imidazolecarboxamide <=> Tetrahydrofolate + 1-(5'-Phosphoribosyl)-5-formamido-4-imidazolecarboxamide (R04560, EC 2.1.2.3). Catalysed by phosphoribosylaminoimidazolecarboxamide formyltransferase / IMP cyclohydrolase: purH.
- (2S,3S)-3-Hydroxy-2-methylbutanoyl-CoA <=> 2-Methylacetoacetyl-CoA. (2S,3S)-3-Hydroxy-2-methylbutanoyl-CoA + NAD+ <=> 2-Methylacetoacetyl-CoA + NADH + H+ (R04203, EC 1.1.1.35). Catalysed by 3-hydroxyacyl-CoA dehydrogenase / enoyl-CoA hydratase / 3-hydroxybutyryl-CoA epimerase: AKL02_001010.
- (2S,3S)-3-Hydroxy-2-methylbutanoyl-CoA <=> 2-Methylbut-2-enoyl-CoA. (2S,3S)-3-Hydroxy-2-methylbutanoyl-CoA <=> 2-Methylbut-2-enoyl-CoA + H2O (R04204, EC 4.2.1.17). Catalysed by 3-hydroxyacyl-CoA dehydrogenase / enoyl-CoA hydratase / 3-hydroxybutyryl-CoA epimerase: AKL02_001010.
- 2-Octaprenyl-6-methoxy-1,4-benzoquinone <=> 2-Octaprenyl-3-methyl-6-methoxy-1,4-benzoquinone. 2-Octaprenyl-6-methoxy-1,4-benzoquinone + S-Adenosyl-L-methionine <=> 2-Octaprenyl-3-methyl-6-methoxy-1,4-benzoquinone + S-Adenosyl-L-homocysteine (R04990). Catalysed by demethylmenaquinone methyltransferase / 2-methoxy-6-polyprenyl-1,4-benzoquinol methylase: ubiE.
- 2-Octaprenyl-3-methyl-5-hydroxy-6-methoxy-1,4-benzoquinone <=> Ubiquinone-8. 2-Octaprenyl-3-methyl-5-hydroxy-6-methoxy-1,4-benzoquinone + S-Adenosyl-L-methionine <=> Ubiquinone-8 + S-Adenosyl-L-homocysteine (R05614, EC 2.1.1.64). Catalysed by 2-polyprenyl-6-hydroxyphenyl methylase / 3-demethylubiquinone-9 3-methyltransferase: ubiG.
- meso-2,3-Butanediol <=> (S)-Acetoin. meso-2,3-Butanediol + NAD+ <=> (S)-Acetoin + NADH + H+ (R10504, EC 1.1.1.-). Catalysed by (R,R)-butanediol dehydrogenase / meso-butanediol dehydrogenase / diacetyl reductase: AKL02_004020, AKL02_013005.
- meso-2,3-Butanediol <=> (R)-Acetoin. meso-2,3-Butanediol + NAD+ <=> (R)-Acetoin + NADH + H+ (R10505, EC 1.1.1.-). Catalysed by meso-butanediol dehydrogenase / (S,S)-butanediol dehydrogenase / diacetyl reductase: AKL02_009065, AKL02_012955.
- UDP-glucose <=> D-Glucose 1-phosphate. UTP + D-Glucose 1-phosphate <=> Diphosphate + UDP-glucose (R00289, EC 2.7.7.9). Catalysed by UTP--glucose-1-phosphate uridylyltransferase: galU (AKL02_000310).
- D-Fructose <=> D-Fructose 6-phosphate. ATP + D-Fructose <=> ADP + D-Fructose 6-phosphate (R00760, EC 2.7.1.4). Catalysed by fructokinase: AKL02_005645.
- Sucrose <=> D-Fructose. Sucrose + H2O <=> D-Fructose + D-Glucose (R00801, EC 3.2.1.20, 3.2.1.26). Catalysed by alpha-glucosidase: AKL02_009930, AKL02_010305; beta-fructofuranosidase: AKL02_004285.
- UDP-glucose <=> alpha,alpha'-Trehalose 6-phosphate. UDP-glucose + alpha-D-Glucose 6-phosphate <=> UDP + alpha,alpha'-Trehalose 6-phosphate (R02737, EC 2.4.1.15). Catalysed by trehalose 6-phosphate synthase: AKL02_000405, AKL02_004955.
- alpha,alpha'-Trehalose 6-phosphate <=> alpha,alpha-Trehalose. alpha,alpha'-Trehalose 6-phosphate + H2O <=> alpha,alpha-Trehalose + Orthophosphate (R02778, EC 3.1.3.12). Catalysed by trehalose 6-phosphate phosphatase: otsB (AKL02_000410).
- (S)-3-Methyl-2-oxopentanoic acid + Enzyme N6-(lipoyl)lysine <=> [Dihydrolipoyllysine-residue (2-methylpropanoyl)transferase] S-(2-methylbutanoyl)dihydrolipoyllysine + CO2 (R04225, EC 1.2.4.4). Catalysed by 2-oxoisovalerate dehydrogenase E1 component: pdhA (AKL02_004560).
- Prephytoene diphosphate <=> all-trans-Phytoene + Diphosphate (R07270, EC 2.5.1.32). Catalysed by 15-cis-phytoene synthase: AKL02_009840.
- Enzyme N6-(dihydrolipoyl)lysine + NAD+ <=> Enzyme N6-(lipoyl)lysine + NADH + H+ (R07618, EC 1.8.1.4). Catalysed by dihydrolipoyl dehydrogenase: lpdA, AKL02_006470.

## Other genes on the map
- AKL02_014575: pyruvate, phosphate dikinase [K01006; EC 2.7.9.1]
- plsX (AKL02_012520): phosphate acyltransferase PlsX [K03621; EC 2.3.1.274]
- AKL02_017950: sterol-binding protein [K24843]

## Modules complete in this genome
- Valine/isoleucine biosynthesis, pyruvate => valine / 2-oxobutanoate => isoleucine (M00019)
- Cysteine biosynthesis, serine => cysteine (M00021)
- Tryptophan biosynthesis, chorismate => tryptophan (M00023)
- C10-C20 isoprenoid biosynthesis, bacteria (M00364)
- Trehalose biosynthesis, D-glucose-1P => trehalose (M00565)
- Leucine biosynthesis, 2-oxoisovalerate => 2-oxoisocaproate (M00432)
- dTDP-L-Rha biosynthesis, Glc-1P => dTDP-L-Rha (M00793)
